Gut microbiome atlas model msp_0858: Fatty acid biosynthesis
Organism: [Clostridium] sp. CAG:433 (metagenomic species pangenome msp_0858)
33 reactions.
The model file names no subsystems; reactions are grouped by the subsystem or pathway that their identifiers have in BiGG, VMH, KEGG or MetaCyc, so a group may be only a fragment of its pathway.

- ATP + Acetyl-CoA + H2CO3 <-> ADP + Phosphate + H+ + Malonyl-CoA in the cytosol. Acetyl-CoA:carbon-dioxide ligase (ADP-forming) (EC 6.4.1.2), no gene assigned.
- ATP + CoA + H+ + Palmitate -> PPi + AMP + Palmitoyl-CoA in the cytosol. Palmitate:CoA ligase (AMP-forming) (EC 6.2.1.3), no gene assigned.
- (R)-3-Hydroxybutanoyl-[acyl-carrier protein] <-> H2O + But-2-enoyl-[acyl-carrier protein] in the cytosol. (3R)-3-Hydroxybutanoyl-[acyl-carrier-protein] hydro-lyase (EC 4.2.1.58), no gene assigned.
- NADH + H+ + But-2-enoyl-[acyl-carrier protein] -> NAD + Butyryl-ACP in the cytosol. Butyryl-[acyl-carrier protein]:malonyl-CoA (EC 1.3.1.9, 2.3.1.86), no gene assigned.
- H+ + Butyryl-ACP + Malonyl-acyl-carrierprotein- -> CO2 + 3-Oxohexanoyl-[acp] + ACP in the cytosol. butyryl-[acyl-carrier protein]:malonyl-[acyl-carrier-protein] (EC 2.3.1.41, 2.3.1.85, 2.3.1.86, 2.3.1.179, 2.3.1.180), no gene assigned.
- NADPH + H+ + 3-Oxohexanoyl-[acp] -> NADP + D-3-Hydroxyhexanoyl-[acp] in the cytosol. (3R)-3-Hydroxyhexanoyl-[acyl-carrier-protein]:NADP+ oxidoreductase (EC 1.1.1.100, 2.3.1.85, 2.3.1.86), no gene assigned.
- D-3-Hydroxyhexanoyl-[acp] <-> H2O + (2E)-Hexenoyl-[acp] in the cytosol. (3R)-3-Hydroxybutanoyl-[acyl-carrier-protein] hydro-lyase (EC 2.3.1.85, 2.3.1.86, 4.2.1.58), no gene assigned.
- NADH + H+ + (2E)-Hexenoyl-[acp] -> NAD + Hexanoyl-ACP in the cytosol. Hexanoyl-[acyl-carrier protein]:malonyl-CoA (EC 1.3.1.9, 2.3.1.86), no gene assigned.
- H+ + Hexanoyl-ACP + Malonyl-acyl-carrierprotein- -> CO2 + 3-oxooctanoyl-acp + ACP in the cytosol. hexanoyl-[acyl-carrier protein]:malonyl-[acyl-carrier-protein] (EC 2.3.1.41, 2.3.1.85, 2.3.1.86, 2.3.1.179, 2.3.1.180), no gene assigned.
- NADPH + H+ + 3-oxooctanoyl-acp -> NADP + (R)-3-Hydroxyoctanoyl-[acyl-carrier protein] in the cytosol. (3R)-3-Hydroxyoctanoyl-[acyl-carrier-protein]:NADP+ oxidoreductase (EC 1.1.1.100, 2.3.1.85, 2.3.1.86), no gene assigned.
- (R)-3-Hydroxyoctanoyl-[acyl-carrier protein] <-> H2O + (2E)-Octenoyl-[acp] in the cytosol. (3R)-3-Hydroxybutanoyl-[acyl-carrier-protein] hydro-lyase (EC 2.3.1.85, 2.3.1.86, 4.2.1.58, 4.2.1.59, 4.2.1.61), no gene assigned.
- NADH + H+ + (2E)-Octenoyl-[acp] -> NAD + Octanoyl-ACP in the cytosol. Octanoyl-[acyl-carrier protein]:malonyl-CoA (EC 1.3.1.9, 2.3.1.86), no gene assigned.
- H+ + Octanoyl-ACP + Malonyl-acyl-carrierprotein- -> CO2 + 3-oxodecanoyl-acp + ACP in the cytosol. Octanoyl-[acyl-carrier protein]:malonyl-[acyl-carrier-protein] (EC 2.3.1.41, 2.3.1.85, 2.3.1.86, 2.3.1.179, 2.3.1.180), no gene assigned.
- NADPH + H+ + 3-oxodecanoyl-acp -> NADP + (R)-3-Hydroxydecanoyl-[acyl-carrier protein] in the cytosol. (3R)-3-Hydroxydecanoyl-[acyl-carrier-protein]:NADP+ oxidoreductase (EC 1.1.1.100, 2.3.1.85, 2.3.1.86), no gene assigned.
- (R)-3-Hydroxydecanoyl-[acyl-carrier protein] <-> H2O + (2E)-Decenoyl-[acp] in the cytosol. (3R)-3-Hydroxybutanoyl-[acyl-carrier-protein] hydro-lyase (EC 2.3.1.85, 2.3.1.86, 4.2.1.58, 4.2.1.60, 4.2.1.61), no gene assigned.
- NADH + H+ + (2E)-Decenoyl-[acp] -> NAD + Decanoyl-ACP in the cytosol. Decanoyl-[acyl-carrier protein]:malonyl-CoA (EC 1.3.1.9, 2.3.1.86), no gene assigned.
- H+ + Decanoyl-ACP + Malonyl-acyl-carrierprotein- -> CO2 + 3-oxododecanoyl-acp + ACP in the cytosol. Decanoyl-[acyl-carrier protein]:malonyl-[acyl-carrier-protein] (EC 2.3.1.41, 2.3.1.85, 2.3.1.86, 2.3.1.179, 2.3.1.180), no gene assigned.
- NADPH + H+ + 3-oxododecanoyl-acp -> NADP + D-3-Hydroxydodecanoyl-[acp] in the cytosol. (3R)-3-Hydroxydodecanoyl-[acyl-carrier-protein]:NADP+ oxidoreductase (EC 1.1.1.100, 2.3.1.85, 2.3.1.86), no gene assigned.
- D-3-Hydroxydodecanoyl-[acp] <-> H2O + (2E)-Dodecenoyl-[acp] in the cytosol. (3R)-3-Hydroxybutanoyl-[acyl-carrier-protein] hydro-lyase (EC 2.3.1.85, 2.3.1.86, 4.2.1.58, 4.2.1.60, 4.2.1.61), no gene assigned.
- NADH + H+ + (2E)-Dodecenoyl-[acp] -> NAD + Dodecanoyl-ACP in the cytosol. Dodecanoyl-[acyl-carrier protein]:malonyl-CoA (EC 1.3.1.9, 2.3.1.86), no gene assigned.
- H+ + Dodecanoyl-ACP + Malonyl-acyl-carrierprotein- -> CO2 + 3-oxotetradecanoyl-acp + ACP in the cytosol. dodecanoyl-[acyl-carrier-protein]:malonyl-[acyl-carrier-protein] (EC 2.3.1.41, 2.3.1.85, 2.3.1.86, 2.3.1.179, 2.3.1.180), no gene assigned.
- NADPH + H+ + 3-oxotetradecanoyl-acp -> NADP + HMA in the cytosol. (3R)-3-Hydroxytetradecanoyl-[acyl-carrier-protein]:NADP+ (EC 1.1.1.100, 2.3.1.85, 2.3.1.86), no gene assigned.
- HMA <-> H2O + (2E)-Tetradecenoyl-[acp] in the cytosol. (3R)-3-Hydroxypalmitoyl-[acyl-carrier-protein] hydro-lyase (EC 2.3.1.85, 2.3.1.86, 4.2.1.61), no gene assigned.
- NADH + H+ + (2E)-Tetradecenoyl-[acp] -> NAD + Myristoyl-ACP in the cytosol. Tetradecanoyl-[acyl-carrier protein]:malonyl-CoA (EC 1.3.1.9, 2.3.1.86), no gene assigned.
- H+ + Myristoyl-ACP + Malonyl-acyl-carrierprotein- -> CO2 + 3-oxohexadecanoyl-acp + ACP in the cytosol. Tetradecanoyl-[acyl-carrier protein]:malonyl-[acyl-carrier-protein] (EC 2.3.1.41, 2.3.1.85, 2.3.1.86, 2.3.1.179, 2.3.1.180), no gene assigned.
- NADPH + H+ + 3-oxohexadecanoyl-acp -> NADP + R-3-hydroxypalmitoyl-acyl-carrierprotein- in the cytosol. (3R)-3-Hydroxypalmitoyl-[acyl-carrier-protein]:NADP+ oxidoreductase (EC 1.1.1.100, 2.3.1.85, 2.3.1.86), no gene assigned.
- R-3-hydroxypalmitoyl-acyl-carrierprotein- <-> H2O + (2E)-Hexadecenoyl-[acp] in the cytosol. (3R)-3-Hydroxypalmitoyl-[acyl-carrier-protein] hydro-lyase (EC 2.3.1.85, 2.3.1.86, 4.2.1.61), no gene assigned.
- NADH + H+ + (2E)-Hexadecenoyl-[acp] -> NAD + hexadecanoyl-acp in the cytosol. Hexadecanoyl-[acyl-carrier protein]:malonyl-CoA (EC 1.3.1.9, 2.3.1.86), no gene assigned.
- NADP + (R)-3-Hydroxybutanoyl-[acyl-carrier protein] <-> NADPH + H+ + Acetoacetyl-ACP in the cytosol. (3R)-3-Hydroxybutanoyl-[acyl-carrier protein]:NADP+ oxidoreductase (EC 1.1.1.100, 2.3.1.85, 2.3.1.86), no gene assigned.
- H+ + Malonyl-acyl-carrierprotein- + Acetyl-ACP -> CO2 + Acetoacetyl-ACP + ACP in the cytosol. Acyl-[acyl-carrier-protein]:malonyl-[acyl-carrier-protein] (EC 2.3.1.41, 2.3.1.85, 2.3.1.86, 2.3.1.179, 2.3.1.180), no gene assigned.
- NADPH + H+ + 3-Oxostearoyl-[acp] -> NADP + 3-Hydroxystearoyl-[acp] in the cytosol. 3oxoacyl-acp reductase (c18:0) (EC 1.1.1.100), no gene assigned.
- H2O + (2E)-Octadecenoyl-[acp] -> 3-Hydroxystearoyl-[acp] in the cytosol. 3hydroxyacyl-acp dehydratase (c18:0) (EC 4.2.1.-), no gene assigned.
- NADH + H+ + (2E)-Octadecenoyl-[acp] -> NAD + Stearoyl-[acyl-carrier protein] in the cytosol. rxn07579 (EC 1.3.1.-), no gene assigned.